936548.0 (lanl/friendlyNets): Valine, leucine and isoleucine degradation
Organism: Actinomyces sp. ICM47
4 reactions and 2 genes.
The model file names no subsystems; reactions are grouped by the subsystem or pathway that their identifiers have in BiGG, VMH, KEGG or MetaCyc, so a group may be only a fragment of its pathway.

1. Propanoyl-CoA:carbon-dioxide ligase (ADP-forming) (rxn01355_c0), EC 6.4.1.3
   Propionyl-CoA + ATP + H2CO3 -> D-methylmalonyl-CoA + ADP + Phosphate + H+  (cytosol)
   Genes: EJG14755.1

2. L-Isoleucine:2-oxoglutarate aminotransferase (rxn01575_c0), EC 2.6.1.42
   L-Isoleucine + 2-Oxoglutarate <-> 3MOP + L-Glutamate  (cytosol)
   Genes: EJG15903.1

3. L-Valine:2-oxoglutarate aminotransferase (rxn00903_c0), EC 2.6.1.42, 2.6.1.6
   L-Valine + 2-Oxoglutarate <-> L-Glutamate + 3-Methyl-2-oxobutanoate  (cytosol)
   Genes: EJG15903.1

4. L-Leucine:2-oxoglutarate aminotransferase (rxn00806_c0), EC 2.6.1.42, 2.6.1.6, 2.6.1.67
   2-Oxoglutarate + L-Leucine <-> 4MOP + L-Glutamate  (cytosol)
   Genes: EJG15903.1

Genes: EJG14755.1, EJG15903.1